Pantothenate and CoA biosynthesis - Halomonas sp. TD01
KEGG pathway hbp00770
Organism: Halomonas sp. TD01 (Prokaryotes > Bacteria > other Gammaproteobacteria > Halomonas)
The steps and any description are KEGG's general ones. This genome's genes are matched to them by orthology.
Class: Metabolism > Metabolism of cofactors and vitamins

[Pantothenate biosynthesis, valine/L-aspartate => pantothenate (module M00119, complete in this genome)]
1. L-Valine <=> 3-Methyl-2-oxobutanoic acid. L-Valine + 2-Oxoglutarate <=> 3-Methyl-2-oxobutanoic acid + L-Glutamate (R01214, EC 2.6.1.42). Catalysed by branched-chain amino acid aminotransferase: HPTD01_472, HPTD01_566.
2. 3-Methyl-2-oxobutanoic acid => 2-Dehydropantoate. 5,10-Methylenetetrahydrofolate + 3-Methyl-2-oxobutanoic acid + H2O <=> Tetrahydrofolate + 2-Dehydropantoate (R01226, EC 2.1.2.11). Catalysed by 3-methyl-2-oxobutanoate hydroxymethyltransferase: HPTD01_789.
3. 2-Dehydropantoate <=> (R)-Pantoate. (R)-Pantoate + NADP+ <=> 2-Dehydropantoate + NADPH + H+ (R02472, EC 1.1.1.169). Catalysed by 2-dehydropantoate 2-reductase: HPTD01_2779.
4. New starting compound: L-Aspartate => beta-Alanine. L-Aspartate <=> beta-Alanine + CO2 (R00489, EC 4.1.1.11). Catalysed by aspartate 1-decarboxylase: HPTD01_791.
5. (R)-Pantoate + beta-Alanine => Pantothenate. ATP + (R)-Pantoate + beta-Alanine <=> AMP + Diphosphate + Pantothenate (R02473, EC 6.3.2.1). Catalysed by pantoate--beta-alanine ligase: HPTD01_790.

[Coenzyme A biosynthesis, pantothenate => CoA (module M00120, complete in this genome)]
1. Pantothenate => D-4'-Phosphopantothenate. ATP + Pantothenate <=> ADP + D-4'-Phosphopantothenate (R03018, EC 2.7.1.33). Catalysed by type III pantothenate kinase: HPTD01_987.
2. D-4'-Phosphopantothenate => (R)-4'-Phosphopantothenoyl-L-cysteine. CTP + D-4'-Phosphopantothenate + L-Cysteine <=> CMP + Diphosphate + (R)-4'-Phosphopantothenoyl-L-cysteine (R04231, EC 6.3.2.5). Catalysed by phosphopantothenoylcysteine decarboxylase / phosphopantothenate---cysteine ligase: HPTD01_653.
3. (R)-4'-Phosphopantothenoyl-L-cysteine => Pantetheine 4'-phosphate. (R)-4'-Phosphopantothenoyl-L-cysteine <=> Pantetheine 4'-phosphate + CO2 (R03269, EC 4.1.1.36). Catalysed by phosphopantothenoylcysteine decarboxylase / phosphopantothenate---cysteine ligase: HPTD01_653.
4. Pantetheine 4'-phosphate <=> Dephospho-CoA. ATP + Pantetheine 4'-phosphate <=> Diphosphate + Dephospho-CoA (R03035, EC 2.7.7.3). Catalysed by pantetheine-phosphate adenylyltransferase: HPTD01_1828.
5. Dephospho-CoA => CoA. ATP + Dephospho-CoA <=> ADP + CoA (R00130, EC 2.7.1.24). Catalysed by dephospho-CoA kinase: HPTD01_2982.

[Pyrimidine degradation, uracil => beta-alanine, thymine => 3-aminoisobutanoate (module M00046, complete in this genome)]
1. Uracil <=> 5,6-Dihydrouracil. 5,6-Dihydrouracil + NAD+ <=> Uracil + NADH + H+ (R00977, EC 1.3.1.1). Catalysed by dihydropyrimidine dehydrogenase (NAD+) subunit PreT: HPTD01_1622; dihydropyrimidine dehydrogenase (NAD+) subunit PreA: HPTD01_1621.
2. 5,6-Dihydrouracil => 3-Ureidopropionate. 5,6-Dihydrouracil + H2O <=> 3-Ureidopropionate (R02269, EC 3.5.2.2). Catalysed by dihydropyrimidinase: HPTD01_1623.
3. 3-Ureidopropionate => beta-Alanine. 3-Ureidopropionate + H2O <=> beta-Alanine + CO2 + Ammonia (R00905, EC 3.5.1.6). Catalysed by beta-ureidopropionase: HPTD01_1624; beta-ureidopropionase / N-carbamoyl-L-amino-acid hydrolase: HPTD01_1580, HPTD01_1601.
4. New starting compound: Thymine => (R)-5,6-Dihydrothymine. (R)-5,6-Dihydrothymine + NAD+ <=> Thymine + NADH + H+ (R11026, EC 1.3.1.1). Catalysed by dihydropyrimidine dehydrogenase (NAD+) subunit PreT: HPTD01_1622; dihydropyrimidine dehydrogenase (NAD+) subunit PreA: HPTD01_1621.
5. (R)-5,6-Dihydrothymine => (R)-3-Ureidoisobutyrate. (R)-5,6-Dihydrothymine + H2O <=> (R)-3-Ureidoisobutyrate (R03055, EC 3.5.2.2). Catalysed by dihydropyrimidinase: HPTD01_1623.
6. (R)-3-Ureidoisobutyrate => (R)-3-Amino-2-methylpropanoate. (R)-3-Ureidoisobutyrate + H2O <=> (R)-3-Amino-2-methylpropanoate + CO2 + Ammonia (R04666, EC 3.5.1.6). Catalysed by beta-ureidopropionase: HPTD01_1624; beta-ureidopropionase / N-carbamoyl-L-amino-acid hydrolase: HPTD01_1580, HPTD01_1601.

[Further reactions]
- Pantetheine 4'-phosphate <=> Dephospho-CoA. Dephospho-CoA + H2O <=> Pantetheine 4'-phosphate + AMP (R03036, EC 3.6.1.9). Catalysed by nucleoside triphosphate diphosphatase: HPTD01_2751.
- CoA + Apo-[acyl-carrier protein] => Acyl-carrier protein + Adenosine 3',5'-bisphosphate. CoA + Apo-[acyl-carrier protein] <=> Adenosine 3',5'-bisphosphate + Acyl-carrier protein (R01625, EC 2.7.8.7). Catalysed by holo-[acyl-carrier protein] synthase: HPTD01_2746.
- Acyl-carrier protein => Pantetheine 4'-phosphate + Apo-[acyl-carrier protein]. Acyl-carrier protein + H2O <=> Pantetheine 4'-phosphate + Apo-[acyl-carrier protein] (R01623, EC 3.1.4.14). Catalysed by acyl carrier protein phosphodiesterase: HPTD01_3721.
- Pyruvate => (S)-2-Acetolactate. (S)-2-Acetolactate + CO2 <=> 2 Pyruvate (R00226, EC 2.2.1.6). Catalysed by acetolactate synthase I/II/III large subunit: HPTD01_1679, HPTD01_1767; acetolactate synthase I/III small subunit: HPTD01_1768.
- (S)-2-Acetolactate => (R)-2,3-Dihydroxy-3-methylbutanoate. (R)-2,3-Dihydroxy-3-methylbutanoate + NADP+ <=> (S)-2-Acetolactate + NADPH + H+ (R04439, EC 1.1.1.86). Catalysed by ketol-acid reductoisomerase: HPTD01_1771.
- (R)-2,3-Dihydroxy-3-methylbutanoate => 3-Methyl-2-oxobutanoic acid. (R)-2,3-Dihydroxy-3-methylbutanoate <=> 3-Methyl-2-oxobutanoic acid + H2O (R04441, EC 4.2.1.9). Catalysed by dihydroxy-acid dehydratase: HPTD01_2283, HPTD01_2400.
- Pantetheine => Pantetheine 4'-phosphate. ATP + Pantetheine <=> ADP + Pantetheine 4'-phosphate (R02971, EC 2.7.1.33). Catalysed by type III pantothenate kinase: HPTD01_987.
- N-((R)-Pantothenoyl)-L-cysteine => (R)-4'-Phosphopantothenoyl-L-cysteine. ATP + N-((R)-Pantothenoyl)-L-cysteine <=> ADP + (R)-4'-Phosphopantothenoyl-L-cysteine (R04391, EC 2.7.1.33). Catalysed by type III pantothenate kinase: HPTD01_987.

[Modules complete in this genome]
- Valine/isoleucine biosynthesis, pyruvate => valine / 2-oxobutanoate => isoleucine (M00019)
- Pyrimidine degradation, uracil => beta-alanine, thymine => 3-aminoisobutanoate (M00046)
- Pantothenate biosynthesis, valine/L-aspartate => pantothenate (M00119)
- Coenzyme A biosynthesis, pantothenate => CoA (M00120)
